Butirosin and neomycin biosynthesis in Clostridium acetobutylicum DSM 1731
Subsystem of Path2Models BMID000000141349, a genome-scale metabolic model of Clostridium acetobutylicum DSM 1731. It holds 2 reactions and 2 genes.
The model assigns no subsystems; reactions are grouped by the KEGG pathway of their KEGG reaction, so a group may be only a fragment of its pathway. Arrows are two-way because the pipeline did not curate directions.

1. ATP:D-glucose 6-phosphotransferase (MNXR2720_i), EC 2.7.1.1, 2.7.1.2
   H(+) + beta-D-glucose 6-phosphate(2-) + ADP ⇌ ATP + D-glucopyranose  (intracellular)
   Genes: SMB_RS13315 [SMB_G2648]
   KEGG R00299

2. FMNH2:NAD+ oxidoreductase (MNXR55427_i), EC 1.5.1.-, 1.5.1.29, 1.5.1.39, 1.5.1.41, 1.5.1.42
   2 H(+) + NADH(2-) + flavin mononucleotide ⇌ FMNH2 + NAD(+)  (intracellular)
   Genes: MetaCyc_GIVN_2899_MONOMER
   KEGG R05705